Nitrogen cycle - Aquisphaera giovannonii
KEGG pathway agv01310
Organism: Aquisphaera giovannonii (Prokaryotes > Bacteria > Planctomycetota > Aquisphaera)
Genes are placed on KEGG's reference pathway by orthology. The organism may not use every step.
Class: Pathway map

Reactions
Hydroxylamine => Nitrite. Hydroxylamine + H2O + 4 Ferricytochrome c <=> Nitrite + 4 Ferrocytochrome c + 5 H+ (R10164, EC 1.7.2.6). Catalysed by hydroxylamine dehydrogenase: hao1 (OJF2_56510).
Nitric oxide => Nitrous oxide. 2 Nitric oxide + 2 Ferrocytochrome c + 2 H+ <=> Nitrous oxide + 2 Ferricytochrome c + H2O (R00294, EC 1.7.2.5). Catalysed by nitric oxide reductase subunit B: norB (OJF2_27890).
